A KEGG organism pathway
Organism: Paraburkholderia pallida (Prokaryotes > Bacteria > Betaproteobacteria > Paraburkholderia) (part 3 of 3)
Derived from the reference map by orthology, which does not show that the pathway is active here.

Further reactions:
* D-Ribulose 5-phosphate <=> D-Xylulose 5-phosphate (R01529, EC 5.1.3.1). Catalysed by ribulose-phosphate 3-epimerase: E1956_04975.
* 2-Polyprenyl-6-methoxyphenol <=> 2-Polyprenyl-6-methoxy-1,4-benzoquinone. 2-Polyprenyl-6-methoxyphenol + Oxygen <=> 2-Polyprenyl-6-methoxy-1,4-benzoquinone + H2O (R08773, EC 1.14.13.-). Catalysed by 2-octaprenyl-6-methoxyphenol hydroxylase: E1956_00570.
* 2-Polyprenyl-6-methoxy-1,4-benzoquinone <=> 2-Polyprenyl-3-methyl-6-methoxy-1,4-benzoquinone. 2-Polyprenyl-6-methoxy-1,4-benzoquinone + S-Adenosyl-L-methionine <=> 2-Polyprenyl-3-methyl-6-methoxy-1,4-benzoquinone + S-Adenosyl-L-homocysteine (R08774). Catalysed by demethylmenaquinone methyltransferase / 2-methoxy-6-polyprenyl-1,4-benzoquinol methylase: ubiE.
* 2-Polyprenyl-3-methyl-6-methoxy-1,4-benzoquinone <=> 2-Polyprenyl-3-methyl-5-hydroxy-6-methoxy-1,4-benzoquinone. 2-Polyprenyl-3-methyl-6-methoxy-1,4-benzoquinone + Reduced acceptor + Oxygen <=> 2-Polyprenyl-3-methyl-5-hydroxy-6-methoxy-1,4-benzoquinone + Acceptor + H2O (R08775, EC 1.14.13.-). Catalysed by 3-demethoxyubiquinol 3-hydroxylase: coq7.
* D-Fructose 1,6-bisphosphate <=> Glycerone phosphate + D-Glyceraldehyde 3-phosphate (R01068, EC 4.1.2.13). Catalysed by fructose-bisphosphate aldolase, class I: E1956_19155; fructose-bisphosphate aldolase, class II: E1956_05900.
* D-Glyceraldehyde 3-phosphate <=> Glycerone phosphate (R01015, EC 5.3.1.1). Catalysed by triosephosphate isomerase (TIM): E1956_13280.
* D-Glyceraldehyde 3-phosphate <=> 3-Phospho-D-glyceroyl phosphate. D-Glyceraldehyde 3-phosphate + Orthophosphate + NAD+ <=> 3-Phospho-D-glyceroyl phosphate + NADH + H+ (R01061, EC 1.2.1.12). Catalysed by glyceraldehyde 3-phosphate dehydrogenase (phosphorylating): gap (E1956_00845).
* D-Glyceraldehyde 3-phosphate + D-Fructose 6-phosphate <=> D-Erythrose 4-phosphate + D-Xylulose 5-phosphate. D-Fructose 6-phosphate + D-Glyceraldehyde 3-phosphate <=> D-Erythrose 4-phosphate + D-Xylulose 5-phosphate (R01067, EC 2.2.1.1). Catalysed by transketolase: tkt (E1956_00850), tkt (E1956_17910), E1956_34155, E1956_34160, tkt (E1956_34180).
* D-Glyceraldehyde 3-phosphate + Sedoheptulose 7-phosphate <=> D-Xylulose 5-phosphate + D-Ribose 5-phosphate. Sedoheptulose 7-phosphate + D-Glyceraldehyde 3-phosphate <=> D-Ribose 5-phosphate + D-Xylulose 5-phosphate (R01641, EC 2.2.1.1). Catalysed by transketolase: tkt, E1956_34155, E1956_34160.
* D-Ribose 5-phosphate <=> 5-Phospho-alpha-D-ribose 1-diphosphate. ATP + D-Ribose 5-phosphate <=> AMP + 5-Phospho-alpha-D-ribose 1-diphosphate (R01049, EC 2.7.6.1). Catalysed by ribose-phosphate pyrophosphokinase: E1956_01345.
* D-Ribose 5-phosphate <=> D-Ribulose 5-phosphate (R01056, EC 5.3.1.6). Catalysed by ribose 5-phosphate isomerase A: rpiA (E1956_09500).
* D-Glyceraldehyde 3-phosphate + Sedoheptulose 7-phosphate <=> D-Erythrose 4-phosphate + D-Fructose 6-phosphate. Sedoheptulose 7-phosphate + D-Glyceraldehyde 3-phosphate <=> D-Erythrose 4-phosphate + D-Fructose 6-phosphate (R08575, EC 2.2.1.2). Catalysed by transaldolase: tal (E1956_13730).
* D-Fructose 6-phosphate <=> D-Fructose 1,6-bisphosphate. D-Fructose 1,6-bisphosphate + H2O <=> D-Fructose 6-phosphate + Orthophosphate (R00762, EC 3.1.3.11). Catalysed by fructose-1,6-bisphosphatase I: E1956_07220, E1956_20425.
* L-2-Aminoadipate <=> 2-Oxoadipate. L-2-Aminoadipate + 2-Oxoglutarate <=> 2-Oxoadipate + L-Glutamate (R01939, EC 2.6.1.39). Catalysed by 2-aminoadipate transaminase: E1956_13805.
* 2-Oxoadipate <=> Glutaryl-CoA. 2-Oxoadipate + CoA + NAD+ <=> Glutaryl-CoA + CO2 + NADH + H+ (R01933, EC 1.2.1.-). Catalysed by dihydrolipoyl dehydrogenase: lpdA, E1956_31210; 2-oxoglutarate dehydrogenase E2 component (dihydrolipoamide succinyltransferase): odhB.
* Glutaryl-CoA <=> Crotonoyl-CoA. Glutaryl-CoA + Electron-transferring flavoprotein <=> Crotonoyl-CoA + Reduced electron-transferring flavoprotein + CO2 (R02488, EC 1.3.8.6). Catalysed by glutaryl-CoA dehydrogenase: E1956_06245.
* Indole <=> L-Tryptophan. L-Serine + Indole <=> L-Tryptophan + H2O (R00674, EC 4.2.1.20). Catalysed by tryptophan synthase alpha chain: E1956_26690; tryptophan synthase beta chain: trpB.
* Urea <=> Urea-1-carboxylate. ATP + Urea + HCO3- <=> ADP + Orthophosphate + Urea-1-carboxylate (R00774, EC 6.3.4.6). Catalysed by urea/guanidine carboxylase: E1956_30730, uca (E1956_36810).
* Urea-1-carboxylate <=> CO2. Urea-1-carboxylate + H2O <=> 2 CO2 + 2 Ammonia (R00005, EC 3.5.1.54). Catalysed by allophanate hydrolase: atzF (E1956_36815).
* L-Arginine <=> Agmatine. L-Arginine <=> Agmatine + CO2 (R00566, EC 4.1.1.19). Catalysed by arginine decarboxylase: E1956_14395.
* Agmatine <=> Putrescine. Agmatine + H2O <=> Putrescine + Urea (R01157, EC 3.5.3.11). Catalysed by agmatinase: speB (E1956_22625), speB (E1956_25185), speB (E1956_38385).
* Agmatine <=> N-Carbamoylputrescine. Agmatine + H2O <=> N-Carbamoylputrescine + Ammonia (R01416, EC 3.5.3.12). Catalysed by agmatine deiminase: aguA (E1956_22075).
* Prephenate <=> 3-(4-Hydroxyphenyl)pyruvate. Prephenate + NAD+ <=> 3-(4-Hydroxyphenyl)pyruvate + CO2 + NADH + H+ (R01728, EC 1.3.1.12). Catalysed by prephenate dehydrogenase: E1956_07400.
* Isocitrate <=> Oxalosuccinate. Isocitrate + NADP+ <=> Oxalosuccinate + NADPH + H+ (R01899, EC 1.1.1.42). Catalysed by isocitrate dehydrogenase: E1956_06435, E1956_39855.
* Oxalosuccinate <=> 2-Oxoglutarate. Oxalosuccinate <=> 2-Oxoglutarate + CO2 (R00268, EC 1.1.1.42). Catalysed by isocitrate dehydrogenase: E1956_06435, E1956_39855.
* (S)-Malate <=> Fumarate. (S)-Malate <=> Fumarate + H2O (R01082, EC 4.2.1.2). Catalysed by fumarate hydratase, class I: E1956_08465; fumarate hydratase, class II: fumC (E1956_07675).
* D-Glucose 1-phosphate <=> alpha-D-Glucose 6-phosphate (R00959, EC 5.4.2.2). Catalysed by phosphomannomutase / phosphoglucomutase: E1956_14850.
* alpha-D-Glucose 6-phosphate <=> beta-D-Glucose 6-phosphate (R02739, EC 5.3.1.9). Catalysed by glucose-6-phosphate isomerase: E1956_10370.
* beta-D-Glucose 6-phosphate <=> D-Glucono-1,5-lactone 6-phosphate. beta-D-Glucose 6-phosphate + NADP+ <=> D-Glucono-1,5-lactone 6-phosphate + NADPH + H+ (R02736, EC 1.1.1.363, 1.1.1.49). Catalysed by glucose-6-phosphate 1-dehydrogenase: zwf (E1956_06910), zwf (E1956_17595), E1956_27670, zwf (E1956_38290).
* D-Glucono-1,5-lactone 6-phosphate <=> 6-Phospho-D-gluconate. D-Glucono-1,5-lactone 6-phosphate + H2O <=> 6-Phospho-D-gluconate (R02035, EC 3.1.1.31). Catalysed by 6-phosphogluconolactonase: pgl (E1956_06905); 6-phosphogluconolactonase: E1956_13660, E1956_19575, E1956_38225, E1956_38890.
* 6-Phospho-D-gluconate <=> D-Ribulose 5-phosphate. 6-Phospho-D-gluconate + NADP+ <=> D-Ribulose 5-phosphate + CO2 + NADPH + H+ (R01528, EC 1.1.1.44). Catalysed by 6-phosphogluconate dehydrogenase: gndA (E1956_25615).
* 6-Phospho-D-gluconate <=> D-Ribulose 5-phosphate. 6-Phospho-D-gluconate + NAD+ <=> D-Ribulose 5-phosphate + CO2 + NADH + H+ (R10221, EC 1.1.1.343). Catalysed by 6-phosphogluconate dehydrogenase: gndA.
* beta-D-Glucose 6-phosphate <=> D-Glucono-1,5-lactone 6-phosphate. beta-D-Glucose 6-phosphate + NAD+ <=> D-Glucono-1,5-lactone 6-phosphate + NADH + H+ (R10907, EC 1.1.1.363). Catalysed by glucose-6-phosphate 1-dehydrogenase: zwf, E1956_27670.
* alpha-D-Glucose 6-phosphate <=> beta-D-Fructose 6-phosphate (R02740, EC 5.3.1.9). Catalysed by glucose-6-phosphate isomerase: E1956_10370.
* alpha-D-Glucose 6-phosphate <=> D-Fructose 6-phosphate (R13199, EC 5.3.1.9). Catalysed by glucose-6-phosphate isomerase: E1956_10370.
* D-Glucose 1-phosphate <=> D-Glucose 6-phosphate (R08639, EC 5.4.2.2). Catalysed by phosphomannomutase / phosphoglucomutase: E1956_14850.
* D-Glucose 6-phosphate <=> D-Glucose. ATP + D-Glucose <=> ADP + D-Glucose 6-phosphate (R00299, EC 2.7.1.2). Catalysed by glucokinase: E1956_06900.
* D-Glucose <=> D-Glucono-1,5-lactone. D-Glucose + Quinone <=> D-Glucono-1,5-lactone + Hydroquinone (R00305, EC 1.1.5.9). Catalysed by glucose dehydrogenase: E1956_15470.
* D-Gluconic acid <=> 6-Phospho-D-gluconate. ATP + D-Gluconic acid <=> ADP + 6-Phospho-D-gluconate (R01737, EC 2.7.1.12). Catalysed by gluconokinase: E1956_00745, E1956_27880.
* D-Glucose <=> D-Glucono-1,5-lactone. D-Glucose + Ubiquinone <=> D-Glucono-1,5-lactone + Ubiquinol (R06620, EC 1.1.5.2). Catalysed by quinoprotein glucose dehydrogenase: E1956_38570.
* D-Glucose 6-phosphate <=> D-Fructose 6-phosphate (R00771, EC 5.3.1.9). Catalysed by glucose-6-phosphate isomerase: E1956_10370.
* 1D-myo-Inositol 3-phosphate <=> myo-Inositol. 1D-myo-Inositol 3-phosphate + H2O <=> myo-Inositol + Orthophosphate (R01187, EC 3.1.3.25). Catalysed by myo-inositol-1(or 4)-monophosphatase: E1956_11760.
* myo-Inositol <=> 2,4,6/3,5-Pentahydroxycyclohexanone. myo-Inositol + NAD+ <=> 2,4,6/3,5-Pentahydroxycyclohexanone + NADH + H+ (R01183, EC 1.1.1.18). Catalysed by myo-inositol 2-dehydrogenase / D-chiro-inositol 1-dehydrogenase: E1956_12870, iolG (E1956_12875), iolG (E1956_31690).
* Starch <=> D-Glucose 1-phosphate. Starch + Orthophosphate <=> Amylose + D-Glucose 1-phosphate (R02111, EC 2.4.1.1). Catalysed by glycogen phosphorylase: E1956_25650, E1956_33070; 4-alpha-glucanotransferase: malQ (E1956_15430).
* Starch <=> Maltose + Dextrin. Starch <=> Dextrin + Maltose (R02112, EC 3.2.1.1). Catalysed by maltose alpha-D-glucosyltransferase / alpha-amylase: treS (E1956_15450).
* Maltodextrin <=> Maltose. Maltodextrin + H2O <=> Maltose (R11262, EC 3.2.1.1). Catalysed by maltose alpha-D-glucosyltransferase / alpha-amylase: treS.
* alpha,alpha-Trehalose <=> D-Glucose. alpha,alpha-Trehalose + H2O <=> 2 D-Glucose (R00010, EC 3.2.1.28). Catalysed by alpha,alpha-trehalase: treF (E1956_22465).
* L-Homoserine <=> O-Succinyl-L-homoserine. Succinyl-CoA + L-Homoserine <=> CoA + O-Succinyl-L-homoserine (R01777, EC 2.3.1.46). Catalysed by homoserine O-acetyltransferase/O-succinyltransferase: E1956_02480, E1956_42475.
* Succinate <=> Succinyl-CoA. ATP + Succinate + CoA <=> ADP + Orthophosphate + Succinyl-CoA (R00405, EC 6.2.1.5). Catalysed by succinyl-CoA synthetase alpha subunit: sucD (E1956_05830); succinyl-CoA synthetase beta subunit: sucC (E1956_05825).
* Succinate <=> Fumarate. Quinone + Succinate <=> Hydroquinone + Fumarate (R02164, EC 1.3.5.1). Catalysed by succinate dehydrogenase flavoprotein subunit: E1956_26555; succinate dehydrogenase iron-sulfur subunit: E1956_26560; succinate dehydrogenase cytochrome b subunit: sdhC (E1956_26545); succinate dehydrogenase membrane anchor subunit: sdhD (E1956_26550).
* Succinate <=> Succinyl-CoA. Succinyl-CoA + Acetate <=> Acetyl-CoA + Succinate (R10343, EC 2.8.3.18). Catalysed by succinyl-CoA:acetate CoA-transferase: E1956_23200, E1956_41735.
* L-Threonine <=> Glycine. L-Threonine <=> Glycine + Acetaldehyde (R00751, EC 4.1.2.48). Catalysed by threonine aldolase: ltaE (E1956_25640).
* L-Threonine <=> 2-Oxobutanoate. L-Threonine <=> 2-Oxobutanoate + Ammonia (R00996, EC 4.3.1.19). Catalysed by threonine dehydratase: ilvA, E1956_10235.
* beta-Citronellol <=> (R)-(+)-Citronellal. beta-Citronellol + NAD+ <=> (R)-(+)-Citronellal + NADH + H+ (R10125, EC 1.1.1.-). Catalysed by citronellol/citronellal dehydrogenase: E1956_23470.
* Penicillin <=> 6-Aminopenicillanate. Penicillin + H2O <=> Carboxylate + 6-Aminopenicillanate (R02170, EC 3.5.1.11). Catalysed by penicillin G amidase: E1956_20850.
* Penicillin <=> Penicilloic acid. Penicillin + H2O <=> Penicilloic acid (R06363, EC 3.5.2.6). Catalysed by beta-lactamase class A: bla (E1956_27510).
* Fe-coproporphyrin III <=> Coproporphyrin III. Fe-coproporphyrin III + 2 H+ <=> Coproporphyrin III + Fe2+ (R11329, EC 4.99.1.9). Catalysed by protoporphyrin/coproporphyrin ferrochelatase: E1956_00290.
* Aminofructose 6-phosphate <=> Iminoerythrose 4-phosphate. Aminofructose 6-phosphate + D-Ribose 5-phosphate <=> Iminoerythrose 4-phosphate + Sedoheptulose 7-phosphate (R06590, EC 2.2.1.1). Catalysed by transketolase: tkt, E1956_34155, E1956_34160.
* Cadaverine <=> 5-Aminopentanal. Cadaverine + H2O + Oxygen <=> 5-Aminopentanal + Ammonia + Hydrogen peroxide (R06740, EC 1.4.3.21). Catalysed by primary-amine oxidase: E1956_08560.
* AMP <=> ADP. ATP + AMP <=> 2 ADP (R00127, EC 2.7.4.3). Catalysed by adenylate kinase: E1956_06285, E1956_20690.
* IMP <=> 1-(5'-Phosphoribosyl)-5-formamido-4-imidazolecarboxamide. IMP + H2O <=> 1-(5'-Phosphoribosyl)-5-formamido-4-imidazolecarboxamide (R01127, EC 3.5.4.10). Catalysed by phosphoribosylaminoimidazolecarboxamide formyltransferase / IMP cyclohydrolase: purH (E1956_00585).
* IMP <=> Xanthosine 5'-phosphate. IMP + NAD+ + H2O <=> Xanthosine 5'-phosphate + NADH + H+ (R01130, EC 1.1.1.205). Catalysed by IMP dehydrogenase: guaB (E1956_11310).
* Xanthosine 5'-phosphate <=> Xanthine. Xanthosine 5'-phosphate + Diphosphate <=> Xanthine + 5-Phospho-alpha-D-ribose 1-diphosphate (R02142, EC 2.4.2.8). Catalysed by hypoxanthine phosphoribosyltransferase: E1956_05270.
* 1-Methylxanthine <=> Theophylline. Theophylline + NADH + H+ + Oxygen <=> 1-Methylxanthine + NAD+ + Formaldehyde + H2O (R07975, EC 1.14.13.179). Catalysed by methylxanthine N3-demethylase: E1956_21975.
* 3-Methylxanthine <=> Xanthine. 3-Methylxanthine + NADH + H+ + Oxygen <=> Xanthine + NAD+ + Formaldehyde + H2O (R07967, EC 1.14.13.179). Catalysed by methylxanthine N3-demethylase: E1956_21975.
* 1-Methylxanthine <=> Theophylline. Theophylline + NADPH + H+ + Oxygen <=> 1-Methylxanthine + NADP+ + Formaldehyde + H2O (R07976, EC 1.14.13.179). Catalysed by methylxanthine N3-demethylase: E1956_21975.
* 3-Methylxanthine <=> Xanthine. 3-Methylxanthine + NADPH + H+ + Oxygen <=> Xanthine + NADP+ + Formaldehyde + H2O (R07968, EC 1.14.13.179). Catalysed by methylxanthine N3-demethylase: E1956_21975.
* Xanthosine 5'-phosphate <=> Xanthosine. Xanthosine 5'-phosphate + H2O <=> Xanthosine + Orthophosphate (R02719, EC 3.1.3.5). Catalysed by 5'-nucleotidase: E1956_05395; 5'/3'-nucleotidase: surE (E1956_10070), surE (E1956_18905).
* Xanthosine <=> Xanthine. Xanthosine + Orthophosphate <=> Xanthine + alpha-D-Ribose 1-phosphate (R02297, EC 2.4.2.1). Catalysed by purine/pyrimidine-nucleoside phosphorylase: E1956_26335.
* 7-Methylxanthine <=> Theobromine. Theobromine + NADH + H+ + Oxygen <=> 7-Methylxanthine + NAD+ + Formaldehyde + H2O (R07961, EC 1.14.13.179). Catalysed by methylxanthine N3-demethylase: E1956_21975.
* 7-Methylxanthine <=> Theobromine. Theobromine + NADPH + H+ + Oxygen <=> 7-Methylxanthine + NADP+ + Formaldehyde + H2O (R07962, EC 1.14.13.179). Catalysed by methylxanthine N3-demethylase: E1956_21975.
* 7-Methylxanthine <=> Xanthine. 7-Methylxanthine + NADH + H+ + Oxygen <=> Xanthine + NAD+ + Formaldehyde + H2O (R07965, EC 1.14.13.128). Catalysed by 7-methylxanthine demethylase: E1956_28835.
* 7-Methylxanthine <=> Xanthine. 7-Methylxanthine + NADPH + H+ + Oxygen <=> Xanthine + NADP+ + Formaldehyde + H2O (R07966, EC 1.14.13.128). Catalysed by 7-methylxanthine demethylase: E1956_28835.
* L-Asparagine <=> L-Aspartate. L-Asparagine + H2O <=> L-Aspartate + Ammonia (R00485, EC 3.5.1.1). Catalysed by L-asparaginase: E1956_09750, E1956_10570; L-asparaginase / beta-aspartyl-peptidase: E1956_32115.
* Sulfate <=> Adenylyl sulfate. ATP + Sulfate <=> Diphosphate + Adenylyl sulfate (R00529, EC 2.7.7.4). Catalysed by bifunctional enzyme CysN/CysC: cysN (E1956_28085); sulfate adenylyltransferase subunit 1: E1956_14605; sulfate adenylyltransferase subunit 2: cysD (E1956_14610), cysD (E1956_28090).
* N-Acetylornithine <=> L-Ornithine. N-Acetylornithine + H2O <=> Acetate + L-Ornithine (R00669, EC 3.5.1.16). Catalysed by acetylornithine deacetylase: argE (E1956_10240), argE (E1956_41430).
* Ethanol <=> Acetaldehyde. Ethanol + NADP+ <=> Acetaldehyde + NADPH + H+ (R00746, EC 1.1.1.2). Catalysed by alcohol dehydrogenase (NADP+): E1956_22900.
* Ethanol <=> Acetaldehyde. Ethanol + NAD+ <=> Acetaldehyde + NADH + H+ (R00754, EC 1.1.1.1). Catalysed by alcohol dehydrogenase: E1956_16650, E1956_23840, E1956_35750; S-(hydroxymethyl)glutathione dehydrogenase / alcohol dehydrogenase: E1956_30585, E1956_43980; alcohol dehydrogenase, propanol-preferring: adhP (E1956_21395).
* 5-Phosphoribosylamine <=> 5-Phospho-alpha-D-ribose 1-diphosphate. 5-Phosphoribosylamine + Diphosphate + L-Glutamate <=> L-Glutamine + 5-Phospho-alpha-D-ribose 1-diphosphate + H2O (R01072, EC 2.4.2.14). Catalysed by amidophosphoribosyltransferase: purF (E1956_26715).
* L-Leucine <=> 4-Methyl-2-oxopentanoate. L-Leucine + 2-Oxoglutarate <=> 4-Methyl-2-oxopentanoate + L-Glutamate (R01090, EC 2.6.1.42). Catalysed by branched-chain amino acid aminotransferase: E1956_20945.
* Butanoyl-CoA <=> Crotonoyl-CoA. Butanoyl-CoA + NAD+ <=> Crotonoyl-CoA + NADH + H+ (R01171, EC 1.3.1.44). Catalysed by enoyl-[acyl-carrier protein] reductase / trans-2-enoyl-CoA reductase (NAD+): E1956_35930.
* Butanoyl-CoA <=> Crotonoyl-CoA. Butanoyl-CoA + FAD <=> FADH2 + Crotonoyl-CoA (R01175, EC 1.3.8.7). Catalysed by acyl-CoA dehydrogenase: E1956_13150, E1956_15285, E1956_16020, E1956_19085, E1956_24605, E1956_28330, E1956_32285, E1956_33700, E1956_36655, E1956_38125, E1956_42890.
* alpha-D-Glucose <=> beta-D-Glucose (R01602, EC 5.1.3.3). Catalysed by aldose 1-epimerase: E1956_00905, E1956_12625.
* beta-D-Glucose <=> beta-D-Glucose 6-phosphate. ATP + beta-D-Glucose <=> ADP + beta-D-Glucose 6-phosphate (R01600, EC 2.7.1.2). Catalysed by glucokinase: E1956_06900.
* beta-D-Glucose <=> beta-D-Glucose 6-phosphate. Polyphosphate + beta-D-Glucose <=> Polyphosphate + beta-D-Glucose 6-phosphate (R02187, EC 2.7.1.63). Catalysed by polyphosphate glucokinase: E1956_27665.
* Apo-[acyl-carrier protein] <=> Acyl-carrier protein. CoA + Apo-[acyl-carrier protein] <=> Adenosine 3',5'-bisphosphate + Acyl-carrier protein (R01625, EC 2.7.8.7). Catalysed by holo-[acyl-carrier protein] synthase: acpS (E1956_04195), E1956_07955.
* alpha-D-Glucose <=> alpha-D-Glucose 6-phosphate. ATP + alpha-D-Glucose <=> ADP + alpha-D-Glucose 6-phosphate (R01786, EC 2.7.1.2). Catalysed by glucokinase: E1956_06900.
* (S)-3-Hydroxybutanoyl-CoA <=> Acetoacetyl-CoA. (S)-3-Hydroxybutanoyl-CoA + NAD+ <=> Acetoacetyl-CoA + NADH + H+ (R01975, EC 1.1.1.35). Catalysed by 3-hydroxyacyl-CoA dehydrogenase / enoyl-CoA hydratase / 3-hydroxybutyryl-CoA epimerase: E1956_19320, E1956_43965.
* alpha-D-Glucose <=> alpha-D-Glucose 6-phosphate. Polyphosphate + alpha-D-Glucose <=> Polyphosphate + alpha-D-Glucose 6-phosphate (R02189, EC 2.7.1.63). Catalysed by polyphosphate glucokinase: E1956_27665.
* N-Acetylornithine <=> N-Acetyl-L-glutamate 5-semialdehyde. N-Acetylornithine + 2-Oxoglutarate <=> N-Acetyl-L-glutamate 5-semialdehyde + L-Glutamate (R02283, EC 2.6.1.11). Catalysed by acetylornithine/N-succinyldiaminopimelate aminotransferase: E1956_06580.
* Prunasin <=> Mandelonitrile. Prunasin + H2O <=> Mandelonitrile + D-Glucose (R02558, EC 3.2.1.21). Catalysed by beta-glucosidase: E1956_10780.
* (R,R)-Butane-2,3-diol <=> (R)-Acetoin. (R,R)-Butane-2,3-diol + NAD+ <=> (R)-Acetoin + NADH + H+ (R02946, EC 1.1.1.4). Catalysed by (R,R)-butanediol dehydrogenase / meso-butanediol dehydrogenase / diacetyl reductase: E1956_16090.
* Prunasin <=> Amygdalin. Prunasin + D-Glucose <=> Amygdalin + H2O (R02985, EC 3.2.1.21). Catalysed by beta-glucosidase: E1956_10780.
* (S)-3-Hydroxybutanoyl-CoA <=> Crotonoyl-CoA. (S)-3-Hydroxybutanoyl-CoA <=> Crotonoyl-CoA + H2O (R03026, EC 4.2.1.150, 4.2.1.17). Catalysed by enoyl-CoA hydratase: E1956_05015; short-chain-enoyl-CoA hydratase: E1956_37030; 3-hydroxyacyl-CoA dehydrogenase / enoyl-CoA hydratase / 3-hydroxybutyryl-CoA epimerase: E1956_19320, E1956_43965.
* (S)-2-Methylbutanoyl-CoA <=> 2-Methylbut-2-enoyl-CoA. (S)-2-Methylbutanoyl-CoA + Acceptor <=> 2-Methylbut-2-enoyl-CoA + Reduced acceptor (R03172, EC 1.3.8.7). Catalysed by acyl-CoA dehydrogenase: E1956_13150, E1956_15285, E1956_16020, E1956_19085, E1956_24605, E1956_28330, E1956_32285, E1956_33700, E1956_36655, E1956_38125, E1956_42890.
* Links (S)-2-Methylbutanoyl-CoA and CoA. (S)-2-Methylbutanoyl-CoA + Enzyme N6-(dihydrolipoyl)lysine <=> CoA + [Dihydrolipoyllysine-residue (2-methylpropanoyl)transferase] S-(2-methylbutanoyl)dihydrolipoyllysine (R03174, EC 2.3.1.168). Catalysed by 2-oxoisovalerate dehydrogenase E2 component (dihydrolipoyl transacylase): E1956_37720.
* (S,S)-Butane-2,3-diol <=> (S)-Acetoin. (S,S)-Butane-2,3-diol + NAD+ <=> (S)-Acetoin + NADH + H+ (R03707, EC 1.1.1.76). Catalysed by meso-butanediol dehydrogenase / (S,S)-butanediol dehydrogenase / diacetyl reductase: E1956_20145.
* 5-Phosphoribosylamine <=> 5'-Phosphoribosylglycinamide. ATP + 5-Phosphoribosylamine + Glycine <=> ADP + Orthophosphate + 5'-Phosphoribosylglycinamide (R04144, EC 6.3.4.13). Catalysed by phosphoribosylamine---glycine ligase: purD (E1956_13540).
* 5'-Phosphoribosylglycinamide <=> 5'-Phosphoribosyl-N-formylglycinamide. 10-Formyltetrahydrofolate + 5'-Phosphoribosylglycinamide <=> Tetrahydrofolate + 5'-Phosphoribosyl-N-formylglycinamide (R04325, EC 2.1.2.2). Catalysed by phosphoribosylglycinamide formyltransferase 1: E1956_06500.
* 5'-Phosphoribosyl-N-formylglycinamide <=> 2-(Formamido)-N1-(5'-phosphoribosyl)acetamidine. ATP + 5'-Phosphoribosyl-N-formylglycinamide + L-Glutamine + H2O <=> ADP + Orthophosphate + 2-(Formamido)-N1-(5'-phosphoribosyl)acetamidine + L-Glutamate (R04463, EC 6.3.5.3). Catalysed by phosphoribosylformylglycinamidine synthase: purL (E1956_10385).
* 2-(Formamido)-N1-(5'-phosphoribosyl)acetamidine <=> Aminoimidazole ribotide. ATP + 2-(Formamido)-N1-(5'-phosphoribosyl)acetamidine <=> ADP + Orthophosphate + Aminoimidazole ribotide (R04208, EC 6.3.3.1). Catalysed by phosphoribosylformylglycinamidine cyclo-ligase: purM (E1956_00230).
* Aminoimidazole ribotide <=> 5-Carboxyamino-1-(5-phospho-D-ribosyl)imidazole. ATP + Aminoimidazole ribotide + HCO3- <=> ADP + Orthophosphate + 5-Carboxyamino-1-(5-phospho-D-ribosyl)imidazole (R07404, EC 6.3.4.18). Catalysed by 5-(carboxyamino)imidazole ribonucleotide synthase: E1956_05915.
* 5-Carboxyamino-1-(5-phospho-D-ribosyl)imidazole <=> 1-(5-Phospho-D-ribosyl)-5-amino-4-imidazolecarboxylate (R07405, EC 5.4.99.18). Catalysed by 5-(carboxyamino)imidazole ribonucleotide mutase: purE (E1956_05910).
* 1-(5-Phospho-D-ribosyl)-5-amino-4-imidazolecarboxylate <=> 1-(5'-Phosphoribosyl)-5-amino-4-(N-succinocarboxamide)-imidazole. ATP + 1-(5-Phospho-D-ribosyl)-5-amino-4-imidazolecarboxylate + L-Aspartate <=> ADP + Orthophosphate + 1-(5'-Phosphoribosyl)-5-amino-4-(N-succinocarboxamide)-imidazole (R04591, EC 6.3.2.6). Catalysed by phosphoribosylaminoimidazole-succinocarboxamide synthase: E1956_05905.
* 1-(5'-Phosphoribosyl)-5-amino-4-(N-succinocarboxamide)-imidazole <=> 1-(5'-Phosphoribosyl)-5-amino-4-imidazolecarboxamide. 1-(5'-Phosphoribosyl)-5-amino-4-(N-succinocarboxamide)-imidazole <=> Fumarate + 1-(5'-Phosphoribosyl)-5-amino-4-imidazolecarboxamide (R04559, EC 4.3.2.2). Catalysed by adenylosuccinate lyase: purB (E1956_00740).
* 1-(5'-Phosphoribosyl)-5-amino-4-imidazolecarboxamide <=> 1-(5'-Phosphoribosyl)-5-formamido-4-imidazolecarboxamide. 10-Formyltetrahydrofolate + 1-(5'-Phosphoribosyl)-5-amino-4-imidazolecarboxamide <=> Tetrahydrofolate + 1-(5'-Phosphoribosyl)-5-formamido-4-imidazolecarboxamide (R04560, EC 2.1.2.3). Catalysed by phosphoribosylaminoimidazolecarboxamide formyltransferase / IMP cyclohydrolase: purH.
* 5'-Phosphoribosylglycinamide <=> 5'-Phosphoribosyl-N-formylglycinamide. Formate + ATP + 5'-Phosphoribosylglycinamide <=> ADP + Orthophosphate + 5'-Phosphoribosyl-N-formylglycinamide (R06974, EC 6.3.1.21). Catalysed by phosphoribosylglycinamide formyltransferase 2: purT (E1956_13645).
* (2S,3S)-3-Hydroxy-2-methylbutanoyl-CoA <=> 2-Methylacetoacetyl-CoA. (2S,3S)-3-Hydroxy-2-methylbutanoyl-CoA + NAD+ <=> 2-Methylacetoacetyl-CoA + NADH + H+ (R04203, EC 1.1.1.35). Catalysed by 3-hydroxyacyl-CoA dehydrogenase / enoyl-CoA hydratase / 3-hydroxybutyryl-CoA epimerase: E1956_19320, E1956_43965.
* (2S,3S)-3-Hydroxy-2-methylbutanoyl-CoA <=> 2-Methylbut-2-enoyl-CoA. (2S,3S)-3-Hydroxy-2-methylbutanoyl-CoA <=> 2-Methylbut-2-enoyl-CoA + H2O (R04204, EC 4.2.1.17). Catalysed by enoyl-CoA hydratase: E1956_05015; 3-hydroxyacyl-CoA dehydrogenase / enoyl-CoA hydratase / 3-hydroxybutyryl-CoA epimerase: E1956_19320, E1956_43965.
* 2-Octaprenyl-6-methoxy-1,4-benzoquinone <=> 2-Octaprenyl-3-methyl-6-methoxy-1,4-benzoquinone. 2-Octaprenyl-6-methoxy-1,4-benzoquinone + S-Adenosyl-L-methionine <=> 2-Octaprenyl-3-methyl-6-methoxy-1,4-benzoquinone + S-Adenosyl-L-homocysteine (R04990). Catalysed by demethylmenaquinone methyltransferase / 2-methoxy-6-polyprenyl-1,4-benzoquinol methylase: ubiE.
* 2-Octaprenyl-3-methyl-5-hydroxy-6-methoxy-1,4-benzoquinone <=> Ubiquinone-8. 2-Octaprenyl-3-methyl-5-hydroxy-6-methoxy-1,4-benzoquinone + S-Adenosyl-L-methionine <=> Ubiquinone-8 + S-Adenosyl-L-homocysteine (R05614, EC 2.1.1.64). Catalysed by 2-polyprenyl-6-hydroxyphenyl methylase / 3-demethylubiquinone-9 3-methyltransferase: ubiG.
* Diplopterol <=> Squalene. Squalene + H2O <=> Diplopterol (R07323, EC 4.2.1.129). Catalysed by squalene-hopene/tetraprenyl-beta-curcumene cyclase: shc (E1956_24900), shc (E1956_40200).
* 1,7-Dimethylxanthine <=> Caffeine. Caffeine + NADPH + Oxygen + H+ <=> 1,7-Dimethylxanthine + NADP+ + Formaldehyde + H2O (R07939, EC 1.14.13.179). Catalysed by methylxanthine N3-demethylase: E1956_21975.
* 1,7-Dimethylxanthine <=> Caffeine. Caffeine + NADH + H+ + Oxygen <=> 1,7-Dimethylxanthine + NAD+ + Formaldehyde + H2O (R07954, EC 1.14.13.179). Catalysed by methylxanthine N3-demethylase: E1956_21975.
* Ethanol <=> Acetaldehyde. Ethanol + Ubiquinone <=> Acetaldehyde + Ubiquinol (R09479, EC 1.1.5.5). Catalysed by alcohol dehydrogenase (quinone), cytochrome c subunit: E1956_21595, E1956_22730.
* meso-2,3-Butanediol <=> (S)-Acetoin. meso-2,3-Butanediol + NAD+ <=> (S)-Acetoin + NADH + H+ (R10504, EC 1.1.1.-). Catalysed by (R,R)-butanediol dehydrogenase / meso-butanediol dehydrogenase / diacetyl reductase: E1956_16090.
* meso-2,3-Butanediol <=> (R)-Acetoin. meso-2,3-Butanediol + NAD+ <=> (R)-Acetoin + NADH + H+ (R10505, EC 1.1.1.-). Catalysed by meso-butanediol dehydrogenase / (S,S)-butanediol dehydrogenase / diacetyl reductase: E1956_20145.
* UDP-glucose <=> D-Glucose 1-phosphate. UTP + D-Glucose 1-phosphate <=> Diphosphate + UDP-glucose (R00289, EC 2.7.7.9). Catalysed by UTP--glucose-1-phosphate uridylyltransferase: galU (E1956_12860), galU (E1956_17380).
* D-Fructose <=> D-Fructose 6-phosphate. ATP + D-Fructose <=> ADP + D-Fructose 6-phosphate (R00760, EC 2.7.1.4). Catalysed by fructokinase: E1956_02010.
* UDP-glucose <=> alpha,alpha'-Trehalose 6-phosphate. UDP-glucose + alpha-D-Glucose 6-phosphate <=> UDP + alpha,alpha'-Trehalose 6-phosphate (R02737, EC 2.4.1.15). Catalysed by trehalose 6-phosphate synthase: otsA (E1956_08045), otsA (E1956_10510), otsA (E1956_14165), otsA (E1956_43290).
* alpha,alpha'-Trehalose 6-phosphate <=> alpha,alpha-Trehalose. alpha,alpha'-Trehalose 6-phosphate + H2O <=> alpha,alpha-Trehalose + Orthophosphate (R02778, EC 3.1.3.12). Catalysed by trehalose 6-phosphate phosphatase: otsB (E1956_08040).
* (S)-3-Methyl-2-oxopentanoic acid + Enzyme N6-(lipoyl)lysine <=> [Dihydrolipoyllysine-residue (2-methylpropanoyl)transferase] S-(2-methylbutanoyl)dihydrolipoyllysine + CO2 (R04225, EC 1.2.4.4). Catalysed by 2-oxoisovalerate dehydrogenase E1 component subunit alpha: pdhA (E1956_37710); 2-oxoisovalerate dehydrogenase E1 component subunit beta: E1956_37715.
* Prephytoene diphosphate <=> all-trans-Phytoene + Diphosphate (R07270, EC 2.5.1.32). Catalysed by 15-cis-phytoene synthase: E1956_10295.
* Enzyme N6-(dihydrolipoyl)lysine + NAD+ <=> Enzyme N6-(lipoyl)lysine + NADH + H+ (R07618, EC 1.8.1.4). Catalysed by dihydrolipoyl dehydrogenase: lpdA, E1956_31210.
* Pre-alcaligin + ATP <=> Alcaligin + Diphosphate + AMP (R13592, EC 6.3.2.-). Catalysed by alcaligin synthetase: E1956_36535.

Other genes on the map:
* plsX (E1956_07865): phosphate acyltransferase PlsX [K03621; EC 2.3.1.274]
* E1956_06045: L-iditol 2-dehydrogenase [K08261; EC 1.1.99.21, 1.1.99.22]
* E1956_34020: ornithine monooxygenase [K10531; EC 1.14.13.195, 1.14.13.196]
* E1956_40130: peptidase C45 [K19200]

This pathway is Biosynthesis of secondary metabolites - Paraburkholderia pallida.
KEGG pathway ppai01110

Modules complete in this genome:
* Valine/isoleucine biosynthesis, pyruvate => valine / 2-oxobutanoate => isoleucine (M00019)
* Cysteine biosynthesis, serine => cysteine (M00021)
* Shikimate pathway, phosphoenolpyruvate + erythrose-4P => chorismate (M00022)
* Tryptophan biosynthesis, chorismate => tryptophan (M00023)
* Phenylalanine biosynthesis, chorismate => phenylpyruvate => phenylalanine (M00024)
* C10-C20 isoprenoid biosynthesis, bacteria (M00364)
* Histidine biosynthesis, PRPP => histidine (M00026)
* Glyoxylate cycle (M00012)
* Ubiquinone biosynthesis, prokaryotes, chorismate (+ polyprenyl-PP) => ubiquinol (M00117)
* Pantothenate biosynthesis, valine/L-aspartate => pantothenate (M00119)
* Threonine biosynthesis, aspartate => homoserine => threonine (M00018)
* Heme biosynthesis, plants and bacteria, glutamate => heme (M00121)
* C5 isoprenoid biosynthesis, non-mevalonate pathway (M00096)
* Trehalose biosynthesis, D-glucose-1P => trehalose (M00565)
* Leucine biosynthesis, 2-oxoisovalerate => 2-oxoisocaproate (M00432)
* dTDP-L-Rha biosynthesis, Glc-1P => dTDP-L-Rha (M00793)

Related pathways:
* Glycolysis / Gluconeogenesis; Citrate cycle (TCA cycle); Pentose phosphate pathway; Ascorbate and aldarate metabolism; Steroid biosynthesis; Ubiquinone and other terpenoid-quinone biosynthesis; Arginine biosynthesis; Purine metabolism; Caffeine metabolism; Alanine, aspartate and glutamate metabolism; Glycine, serine and threonine metabolism; Monobactam biosynthesis; Cysteine and methionine metabolism; Valine, leucine and isoleucine degradation; Valine, leucine and isoleucine biosynthesis; Lysine biosynthesis; Penicillin and cephalosporin biosynthesis; Carbapenem biosynthesis; Histidine metabolism; Tryptophan metabolism; Phenylalanine, tyrosine and tryptophan biosynthesis; Novobiocin biosynthesis; Phenazine biosynthesis; Phosphonate and phosphinate metabolism; Cyanoamino acid metabolism; Starch and sucrose metabolism; Streptomycin biosynthesis; Polyketide sugar unit biosynthesis; Acarbose and validamycin biosynthesis; Glycerophospholipid metabolism; alpha-Linolenic acid metabolism; Glyoxylate and dicarboxylate metabolism; Butanoate metabolism; Riboflavin metabolism; Pantothenate and CoA biosynthesis; Porphyrin metabolism; Terpenoid backbone biosynthesis; Carotenoid biosynthesis; Sesquiterpenoid and triterpenoid biosynthesis; Biosynthesis of various antibiotics; Biosynthesis of various plant secondary metabolites
